Protein modification in Homo sapiens
Subsystem of blankName (saracardoso/Metabolic_Models), a genome-scale metabolic model of Homo sapiens. It holds 8 reactions and 205 genes.

- [protein]-omega-N-(ADP-D-ribosyl)-L-arginine + H2O → [protein]-L-arginine + ADP-ribose in the cytosol. MAR07624 (EC 3.2.2.19), encoded by ADPRH. KEGG R07626; MetaNetX MNXR111228.
- [protein]-L-arginine + H2O → [protein]-L-citrulline + NH4+ in the cytosol. MAR07622 (EC 3.5.3.15), encoded by PADI2 or PADI3 or PADI1 or PADI4 or PADI6. KEGG R02621; MetaNetX MNXR107622. Closed in the default model.
- [protein]-L-citrulline + H2O → [protein] + citrulline in the cytosol. MAR09735, no gene assigned. Closed in the default model.
- [protein] + asparagine → [protein]-L-asparagine + H2O in the cytosol. MAR07282, no gene assigned. Closed in the default model.
- [protein] + arginine → [protein]-L-arginine + H2O in the cytosol. MAR07621, no gene assigned.
- H2O + N(omega)-(ADP-D-ribosyl)-L-arginine → ADP-ribose + arginine in the cytosol. MAR07626 (EC 3.2.2.19), encoded by ADPRH. KEGG R01886; MetaNetX MNXR107218.
- [protein]-L-tyrosine + ATP → [protein]-tyrosine-phosphate + ADP + H+ in the cytosol. MAR07617 (EC 2.7.10.1, 2.7.10.2, 2.7.12.1, 2.7.12.2), encoded by (ERBB2 and EGFR) or (MAP2K2 and MAP2K1) or (PTK2B and EPHA1 and LCK) or (FLT4 and KDR) or FGR or MATK or DYRK4 or BTK or FYN or CLK1 or INSRR or MUSK or MAP2K3 or EPHA3 or ROS1 or STYK1 or TNK2 or LTK or ERBB3 or MAP2K4 or TIE1 or FGFR2 or FGFR3 or TESK2 or EPHA8 or TXK or MAP2K7 or FGFR1 or EPHA6 or TYRO3 or JAK2 or ABL1 or PTK6 or HCK or BMX or FLT1 or CSK or DYRK1B or TYK2 or JAK3 or MET or EPHB6 or TESK1 or MAP2K6 or FRK or PTK7 or TTK or CLK4 or ITK or PDGFRB or ZAP70 or EPHA4 or TEK or FLT3 or SRMS or DYRK2 or EPHB2 or PDGFRA or EPHA7 or TEC or BLK or MAP2K5 or IGF1R or NTRK3 or LMTK3 or EPHA2 or ABL2 or DYRK3 or EPHA5 or NTRK2 or FER or MERTK or EPHB1 or KIT or DYRK1A or FGFR4 or JAK1 or DDR2 or RYK or MST1R or LMTK2 or SYK or RET or AXL or SPRYD3 or PBK or ROR2 or PTK2 or ALK or INSR or PEAK1 or TNK1 or YES1 or CLK2 or ERBB4 or CLK3 or FES or CSF1R or EPHB3 or EPHA10 or ROR1 or EPHB4 or SRC or NTRK1 or DDR1 or INSL3 or LYN or PRAG1. KEGG R02584; MetaNetX MNXR107595. Closed in the default model.
- [protein]-tyrosine-phosphate + H2O → [protein]-L-tyrosine + Pi in the cytosol. MAR07618 (EC 3.1.3.48), encoded by PTPRN or PTPRU or EYA2 or PTPN3 or PTPN21 or PTPN18 or PTPN23 or CDC14A or DUSP13B or PTPRH or PTPRC or CDC14B or DUSP12 or SSH1 or PTPN4 or MTMR3 or CDKN3 or CDC25B or EYA1 or PTPRS or PTPRZ1 or DUSP3 or PTPMT1 or PTPN5 or DUSP16 or PTPN6 or PTP4A1 or EYA4 or EPM2A or DUSP22 or DNAJC6 or DUSP1 or DUSP4 or PTPRB or PTPN12 or STYXL1 or DUSP9 or PTPRE or PTPRA or DUSP26 or PTPN22 or DUSP5 or DUSP6 or SSH2 or PTPRF or DUSP10 or ACP1 or PTPN7 or DUSP11 or PTPRG or PTPRJ or DUSP15 or PTPRO or PTPN14 or PTPRK or PTPRR or PTPRD or PTPRN2 or DUSP2 or PTPDC1 or EYA3 or CDC25C or DUSP23 or DUSP19 or PTPN13 or CDC25A or DUSP7 or DUSP18 or PTPN9 or FRMPD2 or SSH3 or PTPRM or PTPN2 or PTPN11 or PTP4A2 or PTP4A3 or DUSP8 or DUSP28 or DUSP29 or DUSP21 or PTPRT or PTPN1 or STYXL2 or CHMP4A or TPTE or DUSP14. KEGG R02585; MetaNetX MNXR107596. Closed in the default model.

Genes: ERBB2, EGFR, MAP2K2, MAP2K1, PTK2B, EPHA1, LCK, FLT4, KDR, FGR, MATK, DYRK4, BTK, FYN, CLK1, INSRR, MUSK, MAP2K3, EPHA3, ROS1, STYK1, TNK2, LTK, ERBB3, MAP2K4, TIE1, FGFR2, FGFR3, TESK2, EPHA8, TXK, MAP2K7, FGFR1, EPHA6, TYRO3, JAK2, ABL1, PTK6, HCK, BMX, FLT1, CSK, DYRK1B, TYK2, JAK3, MET, EPHB6, TESK1, MAP2K6, FRK, PTK7, TTK, CLK4, ITK, PDGFRB, ZAP70, EPHA4, TEK, FLT3, SRMS, DYRK2, EPHB2, PDGFRA, EPHA7, TEC, BLK, MAP2K5, IGF1R, NTRK3, LMTK3, EPHA2, ABL2, DYRK3, EPHA5, NTRK2, FER, MERTK, EPHB1, KIT, DYRK1A, FGFR4, JAK1, DDR2, RYK, MST1R, LMTK2, SYK, RET, AXL, SPRYD3, PBK, ROR2, PTK2, ALK, INSR, PEAK1, TNK1, YES1, CLK2, ERBB4, CLK3, FES, CSF1R, EPHB3, EPHA10, ROR1, EPHB4, SRC, NTRK1, DDR1, INSL3, LYN, PRAG1, PTPRN, PTPRU, EYA2, PTPN3, PTPN21, PTPN18, PTPN23, CDC14A, DUSP13B, PTPRH, PTPRC, CDC14B, DUSP12, SSH1, PTPN4, MTMR3, CDKN3, CDC25B, EYA1, PTPRS, PTPRZ1, DUSP3, PTPMT1, PTPN5, DUSP16, PTPN6, PTP4A1, EYA4, EPM2A, DUSP22, DNAJC6, DUSP1, DUSP4, PTPRB, PTPN12, STYXL1, DUSP9, PTPRE, PTPRA, DUSP26, PTPN22, DUSP5, DUSP6, SSH2, PTPRF, DUSP10, ACP1, PTPN7, DUSP11, PTPRG, PTPRJ, DUSP15, PTPRO, PTPN14, PTPRK, PTPRR, PTPRD, PTPRN2, DUSP2, PTPDC1, EYA3, CDC25C, DUSP23, DUSP19, PTPN13, CDC25A, DUSP7, DUSP18, PTPN9, FRMPD2, SSH3, PTPRM, PTPN2, PTPN11, PTP4A2, PTP4A3, DUSP8, DUSP28, DUSP29, DUSP21, PTPRT, PTPN1, STYXL2, CHMP4A, TPTE, DUSP14, PADI2, PADI3, PADI1, PADI4, PADI6, ADPRH